One subsystem of AGORA2 Campylobacter ureolyticus RIGS 9880, a genome-scale metabolic model of Campylobacter ureolyticus RIGS 9880, version 2.01: 10 reactions and 9 genes.

1. 3-deoxy-D-arabino-heptulosonate 7-phosphate synthetase, EC 4.1.2.15
   D-Erythrose 4-phosphate + H2O + Phosphoenolpyruvate => 2-Dehydro-3-deoxy-D-arabino-heptonate 7-phosphate + phosphate  (cytosol)
   Genes: unknown genes and CUREO_RS04570

2. 3-dehydroquinate synthase, EC 4.2.3.4
   2-Dehydro-3-deoxy-D-arabino-heptonate 7-phosphate => 3-Dehydroquinate + phosphate  (cytosol)
   Genes: CUREO_RS03815

3. 3-dehydroquinate dehydratase, irreversible, EC 4.2.1.10
   3-Dehydroquinate => 3-Dehydroshikimate + H2O  (cytosol)
   Genes: CUREO_RS01430

4. shikimate dehydrogenase, EC 1.1.1.25
   3-Dehydroshikimate + H+ + NADPH <=> NADP+ + Shikimate  (cytosol)
   Genes: CUREO_RS06990

5. shikimate kinase, EC 2.7.1.71
   ATP + Shikimate => ADP + H+ + Shikimate 5-phosphate  (cytosol)
   Genes: CUREO_RS06755

6. 3-phosphoshikimate 1-carboxyvinyltransferase, EC 2.5.1.19
   Phosphoenolpyruvate + Shikimate 5-phosphate <=> 5-O-(1-Carboxyvinyl)-3-phosphoshikimate + phosphate  (cytosol)
   Genes: CUREO_RS01800

7. chorismate synthase, EC 4.2.3.5
   5-O-(1-Carboxyvinyl)-3-phosphoshikimate => chorismate + phosphate  (cytosol)
   Genes: CUREO_RS07505

8. L-arogenate:2-oxoglutarate aminotransferase, EC 2.6.1.57
   L-Arogenate + Oxaloacetate <=> L-aspartate + Prephenate  (cytosol)
   Genes: CUREO_RS07275

9. prephenate dehydratase, EC 4.2.1.51
   H+ + Prephenate => CO2 + H2O + keto-phenylpyruvate  (cytosol)
   Genes: CUREO_RS07280

10. Phenylalanine Transaminase, EC 2.6.1.1, 2.6.1.42, 2.6.1.5, 2.6.1.57, 2.6.1.58, 2.6.1.9
   2-Oxoglutarate + L-phenylalanine <=> L-glutamate + keto-phenylpyruvate  (cytosol)
   Genes: CUREO_RS07275 and CUREO_RS07275

Subsystem: Phenylalanine metabolism